Pentose phosphate pathway in Staphylococcus aureus (strain 04-02981)
Subsystem of Path2Models BMID000000142466, a genome-scale metabolic model of Staphylococcus aureus (strain 04-02981). It holds 22 reactions and 20 genes.
The model assigns no subsystems; reactions are grouped by the KEGG pathway of their KEGG reaction, so a group may be only a fragment of its pathway. Arrows are two-way because the pipeline did not curate directions.

- D-fructofuranose 1,6-bisphosphate(4-) <-> D-glyceraldehyde 3-phosphate + glycerone phosphate in the intracellular. D-fructose-1,6-bisphosphate D-glyceraldehyde-3-phosphate-lyase (glycerone-phosphate-forming) (EC 4.1.2.13), encoded by SA2981_2065 or SA2981_2544.
- D-glyceraldehyde 3-phosphate + acetaldehyde <-> 2-deoxy-D-ribofuranose 5-phosphate(2-) in the intracellular. 2-deoxy-D-ribose-5-phosphate acetaldehyde-lyase (D-glyceraldehyde-3-phosphate-forming) (EC 4.1.2.4), encoded by SA2981_0139 or SA2981_2077.
- H(+) + 2-deoxy-D-ribofuranose 5-phosphate(2-) + ADP <-> ATP + Deoxyribose in the intracellular. R02750 (EC 2.7.1.15), encoded by SA2981_0268.
- 2-deoxy-alpha-D-ribose 1-phosphate(2-) <-> 2-deoxy-D-ribofuranose 5-phosphate(2-) in the intracellular. 2-deoxy-D-ribose 1-phosphate 1,5-phosphomutase (EC 5.4.2.7), encoded by SA2981_0140.
- sedoheptulose 7-phosphate(2-) + D-glyceraldehyde 3-phosphate <-> D-xylulose 5-phosphate(2-) + D-ribose 5-phosphate in the intracellular. Sedoheptulose-7-phosphate:D-glyceraldehyde-3-phosphate glycolaldehyde transferase (EC 2.2.1.1), encoded by SA2981_1297.
- H(+) + AMP + 5-phosphoribosyl diphosphate <-> ATP + D-ribose 5-phosphate in the intracellular. ATP:D-ribose-5-phosphate diphosphotransferase (EC 2.7.6.1), encoded by SA2981_0475.
- alpha-D-ribose 1-phosphate(2-) <-> D-ribose 5-phosphate in the intracellular. D-Ribose 1,5-phosphomutase (EC 5.4.2.2, 5.4.2.7), encoded by SA2981_0140 or SA2981_2427.
- H(+) + ADP + D-ribose 5-phosphate <-> ATP + beta-D-ribose in the intracellular. ATP:D-ribose 5-phosphotransferase (EC 2.7.1.15), encoded by SA2981_0268.
- D-ribulose 5-phosphate(2-) <-> D-ribose 5-phosphate in the intracellular. D-ribose-5-phosphate aldose-ketose-isomerase (EC 5.3.1.20, 5.3.1.6), encoded by SA2981_2275.
- D-xylulose 5-phosphate(2-) <-> D-ribulose 5-phosphate(2-) in the intracellular. D-Ribulose-5-phosphate 3-epimerase (EC 5.1.3.1), encoded by SA2981_1180.
- CO(2) + D-ribulose 5-phosphate(2-) + NADPH <-> 6-phosphonatooxy-D-gluconate + NADP(+) in the intracellular. 6-phospho-D-gluconate:NADP+ 2-oxidoreductase (decarboxylating) (EC 1.1.1.-, 1.1.1.44), encoded by SA2981_1468.
- H(+) + 6-phosphonatooxy-D-gluconate + ADP <-> ATP + D-gluconate in the intracellular. ATP:D-Gluconate 6-phosphotransferase (EC 2.7.1.12), encoded by SA2981_2442.
- H(+) + 6-O-phosphono-D-glucono-1,5-lactone + NADPH <-> NADP(+) + beta-D-glucose 6-phosphate(2-) in the intracellular. D-glucose-6-phosphate:NADP+ 1-oxidoreductase (EC 1.1.1.49), encoded by SA2981_1462.
- alpha-D-glucose 6-phosphate(2-) <-> beta-D-glucose 6-phosphate(2-) in the intracellular. alpha-D-Glucose 6-phosphate ketol-isomerase (EC 5.1.3.15, 5.3.1.9), encoded by SA2981_0917.
- D-ribulose 5-phosphate(2-) + formaldehyde <-> D-arabino-hex-3-ulose 6-phosphate(2-) in the intracellular. D-arabino-hex-3-ulose-6-phosphate formaldehyde-lyase (D-ribulose-5-phosphate-forming) (EC 4.1.2.-, 4.1.2.43), encoded by SA2981_0547.
- beta-D-fructofuranose 6-phosphate(2-) <-> D-arabino-hex-3-ulose 6-phosphate(2-) in the intracellular. D-arabino-hex-3-ulose-6-phosphate isomerase (EC 5.3.1.27), encoded by SA2981_0548.
- D-xylulose 5-phosphate(2-) + D-erythrose 4-phosphate(2-) <-> D-glyceraldehyde 3-phosphate + beta-D-fructofuranose 6-phosphate(2-) in the intracellular. D-Fructose 6-phosphate:D-glyceraldehyde-3-phosphate glycolaldehyde transferase (EC 2.2.1.1), encoded by SA2981_1297.
- D-erythrose 4-phosphate(2-) + beta-D-fructofuranose 6-phosphate(2-) <-> sedoheptulose 7-phosphate(2-) + D-glyceraldehyde 3-phosphate in the intracellular. sedoheptulose-7-phosphate:D-glyceraldehyde-3-phosphate glyceronetransferase (EC 2.2.1.2), encoded by SA2981_1736.
- H(+) + D-fructofuranose 1,6-bisphosphate(4-) + ADP <-> ATP + beta-D-fructofuranose 6-phosphate(2-) in the intracellular. ATP:D-fructose-6-phosphate 1-phosphotransferase (EC 2.7.1.11), encoded by SA2981_1657 or SA2981_2452.
- H2O + D-fructofuranose 1,6-bisphosphate(4-) <-> beta-D-fructofuranose 6-phosphate(2-) + phosphate in the intracellular. D-Fructose-1,6-bisphosphate 1-phosphohydrolase (EC 3.1.3.11), encoded by SA2981_2452 or SA2981_1657.
- beta-D-fructofuranose 6-phosphate(2-) <-> alpha-D-glucose 6-phosphate(2-) in the intracellular. alpha-D-Glucose 6-phosphate ketol-isomerase (EC 5.3.1.9), encoded by SA2981_0917.
- H(+) + AMP + D-fructofuranose 1,6-bisphosphate(4-) <-> ADP + beta-D-fructofuranose 6-phosphate(2-) in the intracellular. ADP:D-fructose-6-phosphate 1-phosphotransferase (EC 2.7.1.146), encoded by SA2981_1657 or SA2981_2452.

Genes: SA2981_2065, SA2981_2544, SA2981_1657, SA2981_2452, SA2981_0917, SA2981_0268, SA2981_0140, SA2981_0139, SA2981_2077, SA2981_0475, SA2981_2427, SA2981_1297, SA2981_2275, SA2981_1180, SA2981_1468, SA2981_1462, SA2981_2442, SA2981_1736, SA2981_0547, SA2981_0548